Cholesterol metabolism in Pseudomonas putida B001
Subsystem of AGORA2 Pseudomonas putida B001, a genome-scale metabolic model of Pseudomonas putida B001, version 2.01. It holds 3 reactions and 2 genes.
Reactions are grouped by the subsystem they have in other AGORA2 strains.

reaction | equation | compartment | EC | gene rule | PMID
Dimethylallyltranstransferase | Dimethylallyl diphosphate + Isopentenyl diphosphate => Geranyl diphosphate + Diphosphate | cytoplasm | 2.5.1.1 | unknown genes and PPB1_RS12630 | -
Geranyltranstransferase | Geranyl diphosphate + Isopentenyl diphosphate => Farnesyl diphosphate + Diphosphate | cytoplasm | 2.5.1.10 | unknown gene and PPB1_RS12630 and unknown genes | -
Farnesyltranstransferase (Trans, Trans, Cis-Geranylgeranyl Diphosphate-Generating) | Farnesyl diphosphate + Isopentenyl diphosphate => Diphosphate + trans,trans,cis-Geranylgeranyl diphosphate | cytoplasm | 2.5.1.- | PPB1_RS09945 | -

Genes: PPB1_RS12630, PPB1_RS09945